One subsystem of AGORA2 Escherichia coli KTE100, a genome-scale metabolic model of Escherichia coli KTE100, version 2.01: 16 reactions and 18 genes.

reaction | equation | compartment | EC | gene rule | PMID
ATP phosphoribosyltransferase | ATP + 5-Phospho-alpha-D-ribose 1-diphosphate → Diphosphate + 1-(5-Phosphoribosyl)-ATP | cytosol | 2.4.2.17 | 1182699.3.3016_1.peg | -
phosphoribosyl-ATP pyrophosphatase | H2O + 1-(5-Phosphoribosyl)-ATP → H+ + Diphosphate + 1-(5-Phosphoribosyl)-AMP | cytosol | 3.6.1.31 | 1182699.3.3023_5_4.peg | -
phosphoribosyl-AMP cyclohydrolase | H2O + 1-(5-Phosphoribosyl)-AMP → 1-(5-Phosphoribosyl)-5-[(5-phosphoribosylamino)methylideneamino]imidazole-4-carboxamide | cytosol | 3.5.4.19 | 1182699.3.3023_5_4.peg | -
1-(5-phosphoribosyl)-5-[(5-phosphoribosylamino)methylideneamino)imidazole-4-carboxamide isomerase | 1-(5-Phosphoribosyl)-5-[(5-phosphoribosylamino)methylideneamino]imidazole-4-carboxamide ⇌ 5-[(5-phospho-1-deoxyribulos-1-ylamino)methylideneamino]-1-(5-phosphoribosyl)imidazole-4-carboxamide | cytosol | 5.3.1.16 | 1182699.3.3021_6.peg | -
Imidazole-glycerol-3-phosphate synthase | L-glutamine + 5-[(5-phospho-1-deoxyribulos-1-ylamino)methylideneamino]-1-(5-phosphoribosyl)imidazole-4-carboxamide → 5-Amino-1-(5-Phospho-D-ribosyl)imidazole-4-carboxamide + D-erythro-1-(Imidazol-4-yl)glycerol 3-phosphate + L-glutamate + H+ | cytosol | 2.4.2.- | 1182699.3.3020_7.peg | -
imidazoleglycerol-phosphate dehydratase | D-erythro-1-(Imidazol-4-yl)glycerol 3-phosphate → H2O + 3-(Imidazol-4-yl)-2-oxopropyl phosphate | cytosol | 4.2.1.19 | 1182699.3.3019_11_8.peg | -
Histidinol-phosphate aminotransferase (EC 2.6.1.9) | 2-Oxoglutarate + L-Histidinol phosphate ⇌ L-glutamate + 3-(Imidazol-4-yl)-2-oxopropyl phosphate | cytosol | 2.6.1.9 | 1182699.3.3018_9.peg | -
formimidoylglutamase | N-Formimidoyl-L-glutamate + H2O + H+ → Formamide + L-glutamate | cytosol | 3.5.3.8 | A1WK_RS23290 | -
histidinol-phosphatase | H2O + L-Histidinol phosphate → L-Histidinol + phosphate | cytosol | 3.1.3.15 | 1182699.3.3019_11_8.peg | -
histidinol dehydrogenase | H2O + L-Histidinol + 2 NAD+ → 3 H+ + L-histidine + 2 NADH | cytosol | 1.1.1.23 | 1182699.3.3017_15.peg | -
Histidine Decarboxylase | H+ + L-histidine → CO2 + Histamine | cytosol | 4.1.1.22, 4.1.1.28 | A1WK_RS23540 or WP_001005586.1 | -
L-histidinol:NAD+ oxidoreductase | L-Histidinol + NAD+ ⇌ H+ + L-Histidinal + NADH | cytosol | - | (WP_001743908.1 or A1WK_RS10170) or (A1WK_RS10170 or WP_001743908.1) | -
L-histidinal:NAD+ oxidoreductase | H2O + L-Histidinal + NAD+ → 2 H+ + L-histidine + NADH | cytosol | - | (A1WK_RS10170 or WP_001743908.1) or (WP_001743908.1 or A1WK_RS10170) | -
Imidazole Acetaldeyde Dehydrogenase | H2O + imidazole-4-acetaldehyde + NAD+ → 2 H+ + imidazol-4-ylacetate + NADH | cytosol | 1.2.1.3 | WP_000115945.1 or WP_000153502.1 or WP_001075711.1 or WP_000183978.1 | -
iad[c] amidohydrolase | H2O + Indole-3-acetamide → indole-3-acetate + Ammonium | cytosol | 3.5.1.4 | A1WK_RS20050 | -
N-Formyl-L-aspartate amidohydrolase | H2O + N-Formyl-L-aspartate ⇌ L-aspartate + Formate | cytosol | - | A1WK_RS11735 | -

Subsystem: Histidine metabolism